One subsystem of AGORA2 Streptococcus agalactiae ILRI112, a genome-scale metabolic model of Streptococcus agalactiae ILRI112, version 2.01: 473 reactions and 118 genes.

- ATP + H2O => ADP + H+ + phosphate in the cytosol. Demand for ATP, Cytosolic, no gene assigned. MetaNetX MNXR892.
- => DNA replication in the cytosol. DNA replication, encoded by SAIL_12740 and SAIL_10 and SAIL_12730 and SAIL_20 and SAIL_16480 and (SAIL_10580 or SAIL_10570) and unknown gene and SAIL_9330 and SAIL_16470 and SAIL_3880 and SAIL_6220 and SAIL_8690 and (SAIL_16740 or SAIL_7650) and SAIL_9730 and SAIL_12540 and SAIL_9940 and SAIL_10780 and (SAIL_14880 or SAIL_14870) and SAIL_6670 and SAIL_16280 and unknown gene and (SAIL_11260 or SAIL_11270) and (SAIL_17690 or SAIL_17700).
- => Protein biosynthesis in the cytosol. Protein biosynthesis, encoded by SAIL_1030 and SAIL_21350 and SAIL_21120 and SAIL_14250 and SAIL_2800 and SAIL_1060 and SAIL_1910 and SAIL_1200 and SAIL_13480 and SAIL_18570 and SAIL_17190 and SAIL_1220 and SAIL_950 and SAIL_1000 and SAIL_1130 and (SAIL_3400 or SAIL_3390) and unknown gene and SAIL_1100 and SAIL_4360 and SAIL_6030 and SAIL_2680 and SAIL_21130 and SAIL_980 and SAIL_2810 and SAIL_6570 and SAIL_990 and SAIL_6630 and (SAIL_18130 or SAIL_1080) and SAIL_17680 and SAIL_130 and SAIL_970 and SAIL_1050 and SAIL_8560 and SAIL_1020 and SAIL_1110 and SAIL_14230 and SAIL_1140 and SAIL_18990 and SAIL_10130 and SAIL_14380 and SAIL_8950 and (SAIL_1740 or SAIL_1750) and SAIL_2270 and SAIL_14370 and SAIL_14900 and SAIL_21140 and SAIL_5530 and SAIL_1120 and SAIL_21630 and SAIL_10680 and SAIL_9550 and SAIL_16120 and SAIL_20620 and SAIL_21060 and SAIL_21320 and SAIL_1190 and SAIL_18280 and SAIL_17220 and SAIL_1090 and SAIL_18290 and SAIL_17710 and (SAIL_17210 or SAIL_17200) and SAIL_3890 and SAIL_10150 and (SAIL_21110 or SAIL_21100) and SAIL_14120 and SAIL_13470 and SAIL_1040 and SAIL_1070 and SAIL_6470 and SAIL_2730 and SAIL_3370 and SAIL_15790 and SAIL_1010 and SAIL_1180 and SAIL_940 and SAIL_960.
- => RNA transcription in the cytosol. RNA transcription, encoded by SAIL_13890 and SAIL_14050 and unknown gene and SAIL_8680 and SAIL_8640 and SAIL_14860 and SAIL_1210 and unknown gene and SAIL_4590 and SAIL_2300 and SAIL_8650 and SAIL_2290 and SAIL_4910.
Boundary reactions, cytosol, leaves the system: 5-deoxyribose; 5-Methylthio-D-ribose; Hydroquinone; Sodium; Biotin; 5-Deoxyadenosine; teichuronic acid (GlcA + GalNac, 45 repeating unit).
Boundary reactions, cytosol, both ways: 4,5-dihydroxy-2,3-pentanedione; Produced biomass; Peptidoglycan polymer (n-1 subunits); Sulfur.
Boundary reactions, extracellular space, both ways: 1-hydroxy S-ibuprofen; 1-hydroxy S-ibuprofen-glucuronide; 1-OH-midazolam-glucuronide; 1-OH-midazolam; meso-2,6-Diaminoheptanedioate; 2-hydroxy-atorvastatin-acid / ortho-hydroxy-atorvastatin acid; 2-hydroxy-atorvastatin-acyl-glucuronide; 2-hydroxy-atorvastatin-lactone / ortho-hydroxy-atorvastatin lactone; 2-hydroxy-atorvastatin-lactone-glucuronide; 2-hydroxy-S-ibuprofen; 2-hydroxy S-ibuprofen-glucuronide; 2-Hydroxycarbamazepine; 2-Hydroxy Carbamazepine Glucuronide; 2-Hydroxymetronidazole; 2-Hydroxymetronidazole Glucuronide; 3-hydroxy S-ibuprofen; 3-hydroxy S-ibuprofen-glucuronide; 3-methoxy-acetaminophen; 3-Hydroxycarbamazepine; 3-Hydroxy Carbamazepine Glucuronide; 3-Hydroxydesloratadine; 3-Hydroxydesloratadine Glucuronide; 3-Hydroxy N-Desethylamiodarone (3-Hydroxy_MDEA) (M8); 3-Hydroxy N-Desethylamiodarone Glucuronide (3-Hydroxy_MDEA_Glc) (M15); 3-Hydroxymorphinan; 3-Hydroxymorphinan O-Glucuronide; 4-Amino-5-hydroxymethyl-2-methylpyrimidine; 4-Dehydroxytempol; 4-Dehydroxytempol 1-O-Glucuronide; 4-OH-midazolam-glucuronide; 4-Hydroxydiclofenac; 4-Hydroxydiclofenac Glucuronide; 4-Hydroxybenzyl Ketoprofen; 4-Hydroxybenzyl Ketoprofen Glucuronide; 4-Hydroxy Levamisole (M1); 4-Hydroxy Levamisole Glucuronide; 4-Hydroxymethamphetamine; 4-Hydroxymethamphetamine Glucuronide; 4-Hydroxypropanolol; 4-Hydroxypropranolol Glucuronide; 4-Hydroxytriazolam; 4-Hydroxy Triazolam Glucuronide; 4-Hydroxyvoriconazole; 4-Hydroxyvoriconazole Glucuronide; 4-OH-midazolam; 5-Hydroxy-Sulfapyridine; 5-Hydroxy-Sulfapyridine-O-Glucuronide; 5-hydroxy-fluvastatin; 5-hydroxy-fluvastatin-glucuronide; 6-beta-OH-gliclazide; 6-beta-OH-gliclazide-glucuronide; 6-hydroxy-fluvastatin; 6-hydroxy-fluvastatin-glucuronide; 7-Aminoclonazepam; 7-beta-OH-gliclazide; 7-beta-OH-gliclazide-glucuronide; 7-hydroxy-Efavirenz; 7-hydroxy-Efavirenz Glucuronide; 8,14-Dihydroxyefavirenz; 8,14-Dihydroxyefavirenz Glucuronide; 8-hydroxy-Efavirenz; 8-hydroxy-Efavirenz Glucuronide; N-Hydroxylated Phenacetin; N-Hydroxylated Phenacetin Glucuronide; R-6-Hydroxywarfarin; R-6-Hydroxywarfarin Glucuronate; R-7-Hydroxywarfarin; R-7-Hydroxy Warfarin Glucuronate; R-8-Hydroxywarfarin; R-8-Hydroxywarfarin Glucuronate; S-4-Hydroxywarfarin; S-4-Hydroxywarfarin Glucuronate; S-6-Hydroxywarfarin; S-6-Hydroxywarfarin Glucuronate; Acetate; Acetyl 4-Aminobenzoylglycine; Acetyl 4-Aminobenzoylglycine Glucuronide; Acetaldehyde; N-acetyl-D-glucosamine; acetaminophen/ paracetamol; Acetaminophen Glucuronide; Acetaminophen glucuronide; N-acetylneuraminate; (R)-Acetoin; Adenine; Adenosylcobalamin; L-alanine; L-alanyl-L-aspartate; L-alanyl-L-glutamine; L-alanyl-L-glutamate; L-alanylglycine; L-alanyl-L-histidine; L-alanyl-L-leucine; L-alanyl-L-threonine; 4-Hydroxyalprazolam; 4-Hydroxyalprazolam Glucuronide; Alpha-Hydroxyalprazolam; Alpha-Hydroxyalprazolam Glucuronide; Desmethylalfentanil (AM14); Desmethylalfentanil Glucuronide (AM14 Glucuronide); AM1c (cyclosporine); AM1c-glucuronide (cyclosporine); N-(4-Hydroxyphenyl)Propanamide (AM5); N-(4-Hydroxyphenyl)Propanamide Glucuronide (AM5 Glucuronide); Desmethylnoralfentanil (AM6); Desmethylnoralfentanil Glucuronide (AM6 Glucuronide); Amiodarone; Carboxylamiodarone (M12); Carboxylamiodarone Glucuronide (M19); Amiodarone Glucuronide (M16); 4-Aminobenzoylglycine; 4-Aminobenzoylglycine Glucuronide; Oxidation Product Of M3 M6; Amantadine M6 Glucuronide; 7-Amino Nitrozepam; L-arabinose; Arbutin; L-arginine; Arsenobetaine; L-asparagine; L-aspartate; atorvastatin-acid; atorvastatin-acyl-glucuronide / G2; atorvastatin-ether-glucuronide -G1; atorvastatin-lactone; atorvastatin-lactone-ether-glucuronide / G3; (Bis-(P-Hydroxyphenyl)-Pyridyl-2-Methane; Bis-(P-Hydroxy-Phenyl)-Pyridyl-2-Methane Glucuronide; BILR 355; BILR M10; BILR M12; BILR M14; BILR M15; BILR M16; BILR M7; Bosentan; Bosentan Glucuronide; Biotin; benzoate; Benzoic Acid Glucuronide; calcium(2+); S-carboxy ibuprofen; S-carboxy ibuprofen glucuronide; Carbamazepine; Carbamazepine Glucuronide; Cadmium; CD6168; CD6168 Glucuronide; cellobiose; L-cysteinylglycine.
Boundary reactions, extracellular space, both ways: Chloramphenicol; Chloramphenicol 3-Glucuronide; Choline; Choline sulfate; Citrate; Chloride; Celecoxib; Carboxycelecoxib; Carboxycelecoxib Glucuronide; Celecoxib Glucuronide; Clopidogrel Carboxylic Acid; Clopidogrel Acyl-Beta-D-Glucuronide; Carbon dioxide; Co2+; L-Carnitine; cerivastatin-M1; cerivastatin-M23; crotonobetaine; Cu2+; cerivastatin-M1-glucuronide; cerivastatin-M23-glucuronide; L-cysteine; Clonazepam; Deaminated Amiodarone (M5); Deaminated Amiodarone Glucuronide (M14); Diclofenac; Diclofenac Acyl Glucuronide; Di-N-Desethylamiodarone (DDEA); Di-N-Desethylamiodarone Glucuronide Conjugate (DDEA_Glc); Desmethylastemizole; Desmethylastemozole Glucuronide; Gemcitabine; 2,2-Difluorodeoxyuridine; 1,4-Dihydroxy-2-naphthoate; Diacetyl; Digoxin; Digoxin 16-Glucuronide; Deleobuvir; Deleobuvir Glucuronide; 5-O-Desmethyl Donepezil; 6-O-Desmethyldonepezil; Donepezil Metabolite M11; Donepezil Metabolite M12; Donepezil Metabolite M13; Donepezil Metabolite M14; Donepezil Metabolite M9; Etravarine Dihydroxylated (M4, M5, M6); Etravarine Dihydroxylated Glucuronide; Dihydroxyvoriconazole; Dihydroxyvoriconazole Glucuronide; 2-deoxy-D-ribose; Dextrorphan; Dextrorphan O-Glucuronide; Efavirenz; Efavirenz Glucuronide; Eltrombopag; Eltrombopag Glucuronide (M2); Eltrombopag M3 (Glucuronide Conjugate); Eltrombopag M4 (Glucuronide Conjugate); Estradiol c; 17beta-estradiol 3-glucosiduronic acid; Estriol c; 16-Glucuronide-estriol; Estrone cytosol; estrone 3-glucosiduronic acid; Ethanol; Ezetimibe; Ezetimibe Glucuronide; Fe2+; Fe3+; Ferrichrome; Folate; Formate; D-Fructose; fluvastatin; fluvstatin-glucuronide; des-isopropyl-dihydro-fluvastatin-tetranor; des-isopropyl-dihydro-fluvastatin-tetranor-glucuronide; D-Galactose; galactitol; D-Glucosamine; gamma-butyrobetaine; glycolaldehyde; glucuronide-conjugate of 3-methoxy-acetaminophen; D-glucose; D-glucuronate; L-glutamine; Galantamine; Galantamine Glucuronide; L-glutamate; Glycine; Glycyl-L-asparagine; Glycyl-L-aspartate; glycine betaine; Glycerol; Glycerol 3-phosphate; Gly-Cys; Glycyl-L-glutamine; Glycyl-L-glutamate; Glycylleucine; Glycyl-L-methionine; Glycylphenylalanine; Glycylproline; Glycyl-L-tyrosine; Gemfibrozil; Gemfibrozil 1-O-Beta-Glucuronide; Gemfibrozil M1 (4-Ring Hydroxylated Metabolite); Gemfibrozil M2 (Benzyl Alcohol Metabolite); Gemfibrozil M3 (Benzoic Acid Metabolite); M3 Glucuronide; M2 Glucuronide; M1 Glucuronide; glucuronide-thiomethyl-acetaminophen conjugate; proton; Water; Hydrogen sulfide; L-histidine; Hesperetin; Hesperetin 3,7-Diglucuronide; Hesperetin 3-O-Glucuronide (Aglycone Of Hesperidin); Hesperetin 3-O-Sulfate; Hesperetin 3-O-Glucuronide 7-Sulfate; Hesperetin 7-O-Glucuronide (Aglycone Of Hesperidin); Hesperetin 7-O-Sulfate; Hesperetin 7-O-Glucuronide 3-Sulfate; ibuprofen-S; ibuprofen acyl glucuronide; L-isoleucine; Indomethacin; Indomethacin Glucuronide; Indinavir; Indanyl Glucuronide M1; Isosorbide 5-Mononitrate; Isosorbide 5-Mononitrate 2-Beta-D-Glucuronide; potassium; Ketoprofen (2-(3-Benzoylphenyl)Propionic Acid); Ketoprofen Glucuronide; D-lactate; L-lactate; L-leucine; Losartan-E3174/ losartan-M6; Losartan; Losartan-N1-glucuronide; Losartan-M4 (glucuronide derivative); Losartan-N2-glucuronide / Losartan-M7; L-lysine; Maltose; Maltohexaose; maltotriose; D-Mannose.
Boundary reactions, extracellular space, both ways: mannotriose (beta-1,4); Midazolam; Midazolam Glucuronide; Midazolam-Glucuronide; D-Methionine; L-methionine; L-methionyl-L-alanine; L-methionine-R-sulfoxide; L-Methionine Sulfoxide; magnesium; Misonidazole; Misonidazole Glucuronide; Mn2+; D-Mannitol; Menaquinone 7; Menaquinone 8; Morphine; Morphine 3-Glucuronide; Morphine 6-Glucuronide; Metronidazole; Metronidazole Beta-D-Glucuronide; Sodium; Nicotinate; Nitrosochloramphenicol; Ammonium; Nisoldipine (M5); Nisoldipine (M5) Glucuronide; Norverapamil; Norverapamil Glucuronide; Nitrazepam, Benzalin, Neozepam; O2; O-Desmethylepigalantamine; O-Desmethylepigalantamine Glucuronide; O-Desmethylgalantamine; O-Desmethylgalantamine Glucuronide; Etravarine Monohydroxylated (M1, M2, M3); Etravarine Monohydroxylated Glucuronide (M7); P-Hydroxyphenobarbital; Phenobarbital O-Glucuronide; Ornithine; L-phenylalanine; Protoheme; p-hydroxyphenylpropionic acid; 3-(3-Hydroxyphenyl)Propionate Glucuronide; Phenacetin Glucuronide; hydrogenphosphate; (R)-Pantothenate; L-proline; Probenecid; Probenecid Acyl Beta-D-Glucuronide; Prontosil; Prontosil Glucuronide; Propranolol; Propranolol Glucuronide; Paroxetine Mi; Paroxetine Mii; Paroxetine Mii Glucuronide; Paroxetine Mi Glucuronide; Putrescine; pitavastatin; pitavastatin-glucuronide; pullulan (n=1200 repeat units, alpha-1,4 and alph-1,6 bounds); pravastatin; pravastatin glucuronide; Ubiquinone-8; R406; Lactam N-Glucuronide Of R406; R529; Glucuronide R529; Regorafenib; regorafenib-N-ß-glucuronide; Repaglinide; Repaglinide Acyl-Beta-D-Glucuronide; D-ribose; Riboflavin; SKF 104557 (N-Despropyl Ropinirole); SKF 104557 Carbamyl Glucuronide; SKF 96990; SKF 96990 Glucuronide; Hydroxy Ropinirole; SKF 89124 Glucuronide; rosuvastatin; rosuvastatin-glucuronide; Salicin; Sb-611855 (Intermediate Of M3); Sb_Y (Intermediate Of M4); D-glucitol; SCH 488128; SCH 57871; SCH 57871 Glucuronide; L-serine; Nw 1689 (N-Dealkylated Safinamide); Nw 1689 Acyl Glucuronide; Sulfathiazole; Sulfathiazole Glucuronide; simvastatin-acyl-glucuronide; 2-Sulfamoylacetylphenol; 2-Sulfamoylacetylphenol Glucuronide; simvastatin dihydroxy acid form; SN-38; SN38 glucuronide; sulfate; Spermidine; Sulfinpyrazone; Sulfinpyrazone Glucuronide; Sulfinpyrazone Sulfone; Sulfinpyrazone Sulfone Glucuronide; Sitagliptin; Sitagliptin M3 (Ether Glucuronide Conjugate Of A Hydroxylated Derivative); Sitagliptin M4 (N-Carbomyl Glucuronide Conjugate); Succinate; Sucrose; N-(2-Methyl-3-Chlorophenyl)-Anthranilic Acid; Troglitazone; Troglitazone Glucuronide; Thiamin; L-threonine; thiomethyl-sulphoxide-conjugate-acetaminophen; Tolfenamic Acid; Tolfenamic Acid 1A; Tolfenamic Acid 1B; Tolfenamic Acid 1X; Tolfenamic Acid 2; Tolfenamic Acid 2A; Tolfenamic Acid 3; Tolfenamic Acid 4; N-(2-Hydroxymethyl-3-Chlorophenyl)-Anthranilic Acid; N-(2-Hydroxymethyl-3-Chloro-4-Hydroxyphenyl)-Anthranilic Acid; N-(2-Formyl-3-Chlorophenyl) Anthranilic Acid; N-(2-Methyl-3- Chloro-4-Hydroxyphenyl)-Anthranilic Acid; Tolfenamic Acid M4A; N-(2-Methyl-3-Chloro-5-Hydroxyphenyl)-Anthranilic Acid; Tolfenamic Acid M5A; Tolfenamic Acid M5B; N-(2-Carboxy-3-Chlorophenyl)-Anthranilic Acid; N-(2-Methyl-3-Chloro-4-Metoxyphenyl)-Anthranilic Acid; Telmisartan; Telmisartan Glucuronide; thiomethyl-conjugate-acetaminophen; Tolcapone; Tolcapone N-Acetyl Amino Metabolite; Tolcapone N-Acetyl Amino Glucuronide; Tolcapone Amine Derivative; Tolcapone Amine Glucuronide; Tolcapone 3-Beta-D-Glucuronide; Tempol 1-O-Glucuronide And 4-O-Glucoside; Tempol 4-O-Glucoside; Tempol 4-O-Glucuronide; Tempol Hydroxylamine; Trehalose.
Boundary reactions, extracellular space, both ways: L-tryptophan; thiomethyl-sulphoxide-acetaminophen-glucuronide; L-tyrosine; uracil; Urea; L-valine; Xanthine; Zinc.

Genes: SAIL_12740, SAIL_10, SAIL_12730, SAIL_20, SAIL_16480, SAIL_10580, SAIL_10570, SAIL_9330, SAIL_16470, SAIL_3880, SAIL_6220, SAIL_8690, SAIL_16740, SAIL_7650, SAIL_9730, SAIL_12540, SAIL_9940, SAIL_10780, SAIL_14880, SAIL_14870, SAIL_6670, SAIL_16280, SAIL_11260, SAIL_11270, SAIL_17690, SAIL_17700, SAIL_1030, SAIL_21350, SAIL_21120, SAIL_14250, SAIL_2800, SAIL_1060, SAIL_1910, SAIL_1200, SAIL_13480, SAIL_18570, SAIL_17190, SAIL_1220, SAIL_950, SAIL_1000, SAIL_1130, SAIL_3400, SAIL_3390, SAIL_1100, SAIL_4360, SAIL_6030, SAIL_2680, SAIL_21130, SAIL_980, SAIL_2810, SAIL_6570, SAIL_990, SAIL_6630, SAIL_18130, SAIL_1080, SAIL_17680, SAIL_130, SAIL_970, SAIL_1050, SAIL_8560, SAIL_1020, SAIL_1110, SAIL_14230, SAIL_1140, SAIL_18990, SAIL_10130, SAIL_14380, SAIL_8950, SAIL_1740, SAIL_1750, SAIL_2270, SAIL_14370, SAIL_14900, SAIL_21140, SAIL_5530, SAIL_1120, SAIL_21630, SAIL_10680, SAIL_9550, SAIL_16120, SAIL_20620, SAIL_21060, SAIL_21320, SAIL_1190, SAIL_18280, SAIL_17220, SAIL_1090, SAIL_18290, SAIL_17710, SAIL_17210, SAIL_17200, SAIL_3890, SAIL_10150, SAIL_21110, SAIL_21100, SAIL_14120, SAIL_13470, SAIL_1040, SAIL_1070, SAIL_6470, SAIL_2730, SAIL_3370, SAIL_15790, SAIL_1010, SAIL_1180, SAIL_940, SAIL_960, SAIL_13890, SAIL_14050, SAIL_8680, SAIL_8640, SAIL_14860, SAIL_1210, SAIL_4590, SAIL_2300, SAIL_8650, SAIL_2290, SAIL_4910

Subsystem: Exchange/demand reaction